superpathway of glucose and xylose degradation in an organism or community that the file does not name
Subsystem of bin_007 (David-Lee86/min-com-choc), a genome-scale metabolic model of an organism or community that the file does not name. It holds 8 reactions and 6 genes.

1. (R)-Lactate:NAD+ oxidoreductase
   (R)-lactate + NAD+ <=> pyruvate + NADH + H+  (cytosol)

2. (S)-Lactate:NAD+ oxidoreductase
   (S)-lactate + NAD+ <=> pyruvate + NADH + H+  (cytosol)

3. 2-Phospho-D-glycerate hydro-lyase
   2-phospho-D-glycerate <=> phosphoenolpyruvate + H2O  (cytosol)
   Genes: bin_007_contig30_166666_168003_+

4. ATP:pyruvate O2-phosphotransferase
   H+ + phosphoenolpyruvate + ADP => pyruvate + ATP  (cytosol)
   Genes: bin_007_contig6_123562_125061_-

5. phosphoglycerate mutase
   2-phospho-D-glycerate <=> 3-phospho-D-glycerate  (cytosol)
   Genes: bin_007_contig17_87161_87907_-

6. ATP:3-phospho-D-glycerate 1-phosphotransferase
   3-phospho-D-glycerate + ATP <=> 3-phospho-D-glyceroyl phosphate + ADP  (cytosol)
   Genes: bin_007_contig5_214410_215582_+

7. D-Glyceraldehyde-3-phosphate:NAD+ oxidoreductase(phosphorylating)
   D-glyceraldehyde 3-phosphate + phosphate + NAD+ <=> H+ + 3-phospho-D-glyceroyl phosphate + NADH  (cytosol)
   Genes: bin_007_contig6_127294_128307_+

8. D-Fructose 6-phosphate:D-glyceraldehyde-3-phosphate glycolaldehyde transferase
   D-erythrose 4-phosphate + D-xylulose 5-phosphate <=> β-D-fructofuranose 6-phosphate + D-glyceraldehyde 3-phosphate  (cytosol)
   Genes: bin_007_contig6_118472_120466_-